One subsystem of Path2Models BMID000000141337, a genome-scale metabolic model of Chloroherpeton thalassium (strain ATCC 35110 / GB-78): 4 reactions and 12 genes.
The model assigns no subsystems; reactions are grouped by the KEGG pathway of their KEGG reaction, so a group may be only a fragment of its pathway. Arrows are two-way because the pipeline did not curate directions.

1. dTDP-6-deoxy-L-talose:NADP+ 4-oxidoreductase, EC 1.1.1.133, 1.1.1.134
   H(+) + dTDP-4-dehydro-6-deoxy-L-mannose(2-) + NADPH <=> NADP(+) + dTDP-6-deoxy-beta-L-mannose  (intracellular)
   Genes: Ctha_1270 or Ctha_2695 or MetaCyc_GHTO_1295_MONOMER or MetaCyc_GHTO_2745_MONOMER

2. dTDP-4-dehydro-6-deoxy-D-glucose 3,5-epimerase, EC 5.1.3.13
   dTDP-4-dehydro-6-deoxy-L-mannose(2-) <=> dTDP-4-dehydro-6-deoxy-alpha-D-glucose  (intracellular)
   Genes: Ctha_0923 or MetaCyc_GHTO_936_MONOMER

3. dTDPglucose 4,6-hydro-lyase, EC 4.2.1.46
   H2O + dTDP-4-dehydro-6-deoxy-alpha-D-glucose <=> dTDP-alpha-D-glucose  (intracellular)
   Genes: Ctha_0448 or Ctha_1789 or MetaCyc_GHTO_1826_MONOMER

4. dTTP:alpha-D-glucose-1-phosphate thymidylyltransferase, EC 2.7.7.24, 2.7.7.33
   H(+) + diphosphate(3-) + dTDP-alpha-D-glucose <=> H(+) + dTTP(3-) + alpha-D-glucose 1-phosphate(2-)  (intracellular)
   Genes: Ctha_2064 or Ctha_2572 or MetaCyc_GHTO_2104_MONOMER

Genes: Ctha_1270, Ctha_2695, MetaCyc_GHTO_1295_MONOMER, MetaCyc_GHTO_2745_MONOMER, Ctha_0923, MetaCyc_GHTO_936_MONOMER, Ctha_0448, Ctha_1789, MetaCyc_GHTO_1826_MONOMER, Ctha_2064, Ctha_2572, MetaCyc_GHTO_2104_MONOMER

Subsystem: Polyketide sugar unit biosynthesis